One subsystem of Lactobacillus plantarum strain ER (Tjmoutinho/Lactobacillus), a genome-scale metabolic model of Lactiplantibacillus plantarum: 42 reactions and 39 genes.
The model file names no subsystems; reactions are grouped by the subsystem or pathway that their identifiers have in BiGG, VMH, KEGG or MetaCyc, so a group may be only a fragment of its pathway.

- ATP + CMP + H+ <=> ADP + CDP in the cytosol. ATP:CMP phosphotransferase (EC 2.7.4.14, 2.7.4.25), encoded by 1590_._199_._peg_._1824.
- CDP + trdrd => H2O + dCDP + trdox in the cytosol. 2'-Deoxycytidine diphosphate:oxidized-thioredoxin 2'-oxidoreductase (EC 1.17.4.1), encoded by 1590_._199_._peg_._2514 and 1590_._199_._peg_._2515 and 1590_._199_._peg_._2585.
- ATP + dCDP <=> ADP + dCTP in the cytosol. ATP:dCDP phosphotransferase (EC 2.7.4.6), encoded by 1590_._199_._peg_._450.
- ATP + H+ + dCMP <=> ADP + dCDP in the cytosol. ATP:dCMP phosphotransferase (EC 2.7.4.14, 2.7.4.25), encoded by 1590_._199_._peg_._1824.
- NADPH + H+ + trdox <=> NADP + trdrd in the cytosol. NADPH:oxidized-thioredoxin oxidoreductase (EC 1.6.4.5, 1.8.1.9), encoded by 1590_._199_._peg_._2448 or 1590_._199_._peg_._2826.
- CTP + trdrd => H2O + dCTP + trdox in the cytosol. 2'-Deoxyuridine 5'-triphosphate:oxydized-thioredoxin 2'-oxidoreductase (EC 1.17.4.2), encoded by 1590_._199_._peg_._3053.
- UTP + trdrd => H2O + dUTP + trdox in the cytosol. 2'-Deoxyuridine 5'-triphosphate:oxydized-thioredoxin 2'-oxidoreductase (EC 1.17.4.2), encoded by 1590_._199_._peg_._3053.
- ATP + dUDP <=> ADP + dUTP in the cytosol. ATP:dUDP phosphotransferase (EC 2.7.4.6), encoded by 1590_._199_._peg_._450.
- H2O + dUTP => PPi + 2 H+ + dUMP in the cytosol. dUTP nucleotidohydrolase (EC 3.6.1.19, 3.6.1.23), encoded by 1590_._199_._peg_._1601 or 1590_._199_._peg_._2209.
- ATP + Deoxyuridine <=> ADP + H+ + dUMP in the cytosol. ATP:deoxyuridine 5'-phosphotransferase (EC 2.7.1.21), encoded by 1590_._199_._peg_._3228.
- ATP + H+ + dUMP <=> ADP + dUDP in the cytosol. ATP:dUMP phosphotransferase (EC 2.7.4.4, 2.7.4.9), encoded by 1590_._199_._peg_._3375.
- 5-10-Methylenetetrahydrofolate + dUMP => dTMP + Dihydrofolate in the cytosol. 5,10-Methylenetetrahydrofolate:dUMP C-methyltransferase (EC 2.1.1.45), encoded by 1590_._199_._peg_._1813.
- ATP + Thymidine <=> ADP + H+ + dTMP in the cytosol. ATP:thymidine 5'-phosphotransferase (EC 2.7.1.21), encoded by 1590_._199_._peg_._3228.
- ATP + H+ + dTMP <=> ADP + dTDP in the cytosol. ATP:dTMP phosphotransferase (EC 2.7.4.12, 2.7.4.13, 2.7.4.9), encoded by 1590_._199_._peg_._2500.
- ATP + dTDP <=> ADP + TTP in the cytosol. ATP:dTDP phosphotransferase (EC 2.7.4.6), encoded by 1590_._199_._peg_._450.
- UDP + trdrd => H2O + dUDP + trdox in the cytosol. 2'-Deoxyuridine 5'-diphosphate:oxidized-thioredoxin 2'-oxidoreductase (EC 1.17.4.1), encoded by 1590_._199_._peg_._2514 and 1590_._199_._peg_._2515 and 1590_._199_._peg_._2585.
- ATP + CDP <=> ADP + CTP in the cytosol. ATP:CDP phosphotransferase (EC 2.7.4.6), encoded by 1590_._199_._peg_._450.
- ATP + NH3 + UTP <=> ADP + Phosphate + CTP + 2 H+ in the cytosol. UTP:ammonia ligase(ADP-forming) (EC 6.3.4.2), encoded by 1590_._199_._peg_._56 or 1590_._199_._peg_._2435.
- H2O + H+ + dCMP => NH3 + dUMP in the cytosol. dCMP aminohydrolase (EC 3.5.4.12), encoded by 1590_._199_._peg_._2040.
- PRPP + Orotate => PPi + H+ + Orotidylic acid in the cytosol. Orotidine-5'-phosphate:diphosphate phospho-alpha-D-ribosyl-transferase (EC 2.4.2.10), encoded by 1590_._199_._peg_._2605 or 1590_._199_._peg_._2627.
- H+ + Orotidylic acid => CO2 + UMP in the cytosol. orotidine-5'-phosphate carboxy-lyase (UMP-forming) (EC 4.1.1.23), encoded by 1590_._199_._peg_._2606.
- GTP + Uridine <=> GDP + H+ + UMP in the cytosol. GTP:uridine 5'-phosphotransferase (EC 2.7.1.48), encoded by 1590_._199_._peg_._3421.
- ATP + H+ + UMP <=> ADP + UDP in the cytosol. ATP:UMP phosphotransferase (EC 2.7.4.14, 2.7.4.22, 2.7.4.4), encoded by 1590_._199_._peg_._1143 or 1590_._199_._peg_._3375.
- ATP + Uridine <=> ADP + H+ + UMP in the cytosol. ATP:uridine 5'-phosphotransferase (EC 2.7.1.48), encoded by 1590_._199_._peg_._3421.
- ITP + Uridine <=> H+ + IDP + UMP in the cytosol. ITP:uridine 5'-phosphotransferase (EC 2.7.1.48), encoded by 1590_._199_._peg_._3421.
- ITP + Cytidine <=> CMP + H+ + IDP in the cytosol. ITP:cytidine 5'-phosphotransferase (EC 2.7.1.48), encoded by 1590_._199_._peg_._1824.
- H2O + S-Dihydroorotate <=> H+ + N-Carbamoyl-L-aspartate in the cytosol. (S)-Dihydroorotate amidohydrolase (EC 3.5.2.3), encoded by 1590_._199_._peg_._2610.
- GTP + Cytidine <=> GDP + CMP + H+ in the cytosol. GTP:cytidine 5'-phosphotransferase (EC 2.7.1.-, 2.7.1.48), encoded by 1590_._199_._peg_._3421.
- H2O + 2',3'-Cyclic CMP => H+ + 3'-CMP in the cytosol. 2',3'-Cyclic CMP 3'-nucleotidohydrolase (EC 3.1.4.16), encoded by 1590_._199_._peg_._2214.
- NAD + Hydrouracil <=> NADH + H+ + Uracil in the cytosol. 5,6-Dihydrouracil:NAD+ oxidoreductase (EC 1.3.1.1), encoded by 1590_._199_._peg_._1943.
- Uracil + ribose-5-phosphate => H2O + Pseudouridine 5'-phosphate in the cytosol. uracil hydro-lyase (adding D-ribose 5-phosphate;pseudouridine-5'-phosphate-forming) (EC 3.2.-.-, 4.2.1.70), encoded by 1590_._199_._peg_._1731 and 1590_._199_._peg_._1829 and 1590_._199_._peg_._481.
- Uracil + PRPP => PPi + H+ + UMP in the cytosol. UMP:diphosphate phospho-alpha-D-ribosyltransferase (EC 2.4.2.9), encoded by (1590_._199_._peg_._1732 or 1590_._199_._peg_._2612) and 1590_._199_._peg_._3223.
- H2O + 2',3'-Cyclic UMP => H+ + 3'-UMP in the cytosol. 2',3'-Cyclic UMP 3'-nucleotidohydrolase (EC 3.1.4.16), encoded by 1590_._199_._peg_._2214.
- H2O + 2 ATP + L-Glutamine + H2CO3 => 2 ADP + Phosphate + L-Glutamate + 2 H+ + Carbamoylphosphate in the cytosol. hydrogen-carbonate:L-glutamine amido-ligase (ADP-forming, carbamate-phosphorylating) (EC 6.3.5.5), encoded by (1590_._199_._peg_._1733 or 1590_._199_._peg_._2609 or 1590_._199_._peg_._33) and (1590_._199_._peg_._1734 or 1590_._199_._peg_._2608 or 1590_._199_._peg_._34).
- L-Aspartate + Carbamoylphosphate => Phosphate + H+ + N-Carbamoyl-L-aspartate in the cytosol. Carbamoyl-phosphate:L-aspartate carbamoyltransferase (EC 2.1.3.2), encoded by 1590_._199_._peg_._2611.
- ATP + Cytidine <=> ADP + CMP + H+ in the cytosol. ATP:cytidine 5'-phosphotransferase (EC 2.7.1.-, 2.7.1.213, 2.7.1.48), encoded by 1590_._199_._peg_._3421.
- H2O + H+ + Deoxycytidine => NH3 + Deoxyuridine in the cytosol. Deoxycytidine aminohydrolase (EC 3.5.4.14, 3.5.4.5), encoded by 1590_._199_._peg_._3387.
- H2O + H+ + Cytidine => NH3 + Uridine in the cytosol. Cytidine aminohydrolase (EC 3.5.4.5), encoded by 1590_._199_._peg_._3387.
- NAD + Dihydrothymine <=> NADH + H+ + Thymine in the cytosol. 5,6-Dihydrothymine:NAD+ oxidoreductase (EC 1.3.1.1), encoded by 1590_._199_._peg_._1943.
- ATP + UDP <=> ADP + UTP in the cytosol. ATP:UDP phosphotransferase (EC 2.7.4.6), encoded by 1590_._199_._peg_._450.
- H2O + ATP + L-Glutamine + UTP => ADP + Phosphate + L-Glutamate + CTP + 2 H+ in the cytosol. UTP:L-glutamine amido-ligase (ADP-forming) (EC 6.3.4.2), encoded by 1590_._199_._peg_._56 or 1590_._199_._peg_._2435.
- UTP + Cytidine <=> UDP + CMP + H+ in the cytosol. UTP:cytidine 5'-phosphotransferase (EC 2.7.1.48), encoded by 1590_._199_._peg_._3421.

Genes: 1590_._199_._peg_._1824, 1590_._199_._peg_._450, 1590_._199_._peg_._3053, 1590_._199_._peg_._2606, 1590_._199_._peg_._2040, 1590_._199_._peg_._2605, 1590_._199_._peg_._2627, 1590_._199_._peg_._2610, 1590_._199_._peg_._3421, 1590_._199_._peg_._2214, 1590_._199_._peg_._3228, 1590_._199_._peg_._1943, 1590_._199_._peg_._1731, 1590_._199_._peg_._1829, 1590_._199_._peg_._481, 1590_._199_._peg_._1732, 1590_._199_._peg_._2612, 1590_._199_._peg_._3223, 1590_._199_._peg_._56, 1590_._199_._peg_._2435, 1590_._199_._peg_._2611, 1590_._199_._peg_._1733, 1590_._199_._peg_._2609, 1590_._199_._peg_._33, 1590_._199_._peg_._1734, 1590_._199_._peg_._2608, 1590_._199_._peg_._34, 1590_._199_._peg_._3375, 1590_._199_._peg_._3387, 1590_._199_._peg_._2514, 1590_._199_._peg_._2515, 1590_._199_._peg_._2585, 1590_._199_._peg_._1143, 1590_._199_._peg_._1601, 1590_._199_._peg_._2209, 1590_._199_._peg_._2500, 1590_._199_._peg_._2448, 1590_._199_._peg_._2826, 1590_._199_._peg_._1813

Subsystem: Pyrimidine metabolism